# Cardiolipin Biosynthesis CL(18:1(9Z)/20:5(5Z,8Z,11Z,14Z,17Z)/18:2(9Z,12Z)/22:5(4Z,7Z,10Z,13Z,16Z)) (SMP0215796, PW217489)

Organism: Homo sapiens
Category: Metabolite Pathway / Metabolic

## Reactions among these elements
1. Dihydroxyacetone phosphate + NADH => Glycerol 3-phosphate + NAD; enzyme: Glycerol-3-phosphate dehydrogenase [NAD(+)], cytoplasmic (GPD1)
2. CDP-DG(18:1(9Z)/20:5(5Z,8Z,11Z,14Z,17Z)) + Glycerol 3-phosphate => PGP(18:1(9Z)/20:5(5Z,8Z,11Z,14Z,17Z)) + Cytidine monophosphate; enzyme: CDP-diacylglycerol--glycerol-3-phosphate 3-phosphatidyltransferase, mitochondrial
3. Oleoyl-CoA + Glycerol 3-phosphate => Coenzyme A + LysoPA(18:1(9Z)/0:0); enzyme: Glycerol-3-phosphate acyltransferase (GPAM), glycerol-3-phosphate acyltransferase
4. LysoPA(18:1(9Z)/0:0) + Eicosapentaenoyl-CoA => Coenzyme A + PA(18:1(9Z)/20:5(5Z,8Z,11Z,14Z,17Z)); enzyme: 1-Acyl-sn-glycerol-3-phosphate acyltransferase epsilon

## Proteins
Glycerol-3-phosphate dehydrogenase [NAD(+)], cytoplasmic (GPD1, P21695); 1-Acyl-sn-glycerol-3-phosphate acyltransferase epsilon (AGPAT5, Q9NUQ2); Phosphatidate cytidylyltransferase 2 (CDS2, O95674); CDP-diacylglycerol--glycerol-3-phosphate 3-phosphatidyltransferase, mitochondrial (PGS1, Q32NB8); Phosphatidylglycerophosphatase and protein-tyrosine phosphatase 1 (PTPMT1, Q8WUK0); Cardiolipin synthase (CRLS1, Q9UJA2); Glycerol-3-phosphate acyltransferase

## Genes in the diagram
GPAM

## Metabolites
CDP-DG(18:1(9Z)/20:5(5Z,8Z,11Z,14Z,17Z)); CDP-DG(18:2(9Z,12Z)/22:5(4Z,7Z,10Z,13Z,16Z)); Coenzyme A; Cytidine monophosphate; Cytidine triphosphate; Dihydroxyacetone phosphate; Eicosapentaenoyl-CoA; Glycerol 3-phosphate; Hydrogen Ion; LysoPA(18:1(9Z)/0:0); NAD; NADH; Oleoyl-CoA; PA(18:1(9Z)/20:5(5Z,8Z,11Z,14Z,17Z)); PG(16:0/16:0); PGP(18:1(9Z)/20:5(5Z,8Z,11Z,14Z,17Z)); Phosphate; Pyrophosphate; Water

## Description
Cardiolipin (CL) is an important component of the inner mitochondrial membrane where it constitutes about 20% of the total lipid composition. It is essential for the optimal function of numerous enzymes that are involved in mitochondrial energy metabolism (Wikipedia). Cardiolipin biosynthesis occurs mainly in the mitochondria, but there also exists an alternative synthesis route for CDP-diacylglycerol that takes place in the endoplasmic reticulum. This second route may supplement this pathway. All membrane-localized enzymes are coloured dark green in the image. First, dihydroxyacetone phosphate (or glycerone phosphate) from glycolysis is used by the cytosolic enzyme glycerol-3-phosphate dehydrogenase [NAD(+)] to synthesize sn-glycerol 3-phosphate. Second, the mitochondrial outer membrane enzyme glycerol-3-phosphate acyltransferase esterifies an acyl-group to the sn-1 position of sn-glycerol 3-phosphate to form 1-acyl-sn-glycerol 3-phosphate (lysophosphatidic acid or LPA). Third, the enzyme 1-acyl-sn-glycerol-3-phosphate acyltransferase converts LPA into phosphatidic acid (PA or 1,2-diacyl-sn-glycerol 3-phosphate) by esterifying an acyl-group to the sn-2 position of the glycerol backbone. PA is then transferred to the inner mitochondrial membrane to continue cardiolipin synthesis. Fourth, magnesium-dependent phosphatidate cytidylyltransferase catalyzes the conversion of PA into CDP-diacylglycerol. Fifth, CDP-diacylglycerol--glycerol-3-phosphate 3-phosphatidyltransferase synthesizes phosphatidylglycerophosphate (PGP). Sixth, phosphatidylglycerophosphatase and protein-tyrosine phosphatase dephosphorylates PGP to form phosphatidylglycerol (PG). Last, cardiolipin synthase catalyzes the synthesis of cardiolipin by transferring a phosphatidyl group from a second CDP-diacylglycerol to PG. It requires a divalent metal cation cofactor.

## References
PMID 16678169, PMID 21173190, PMID 22409430, PMID 18238778, PMID 16460752, PMID 24549054, PMID 7772607, PMID 14702039, PMID 17974005